Citric Acid Cycle in Coprococcus comes ATCC 27758
Subsystem of Coprococcus comes ATCC 27758 (cgj-tang/MAMBO_MCMC_run), a genome-scale metabolic model of Coprococcus comes ATCC 27758. It holds 4 reactions and 8 genes.
The model file names no subsystems; reactions are grouped by the subsystem or pathway that their identifiers have in BiGG, VMH, KEGG or MetaCyc, so a group may be only a fragment of its pathway.

- Citrate => acetate + Oxaloacetate in the cytosol. Citrate lyase (EC 4.1.3.6), encoded by 0000000.0.peg.1584 [g177] and 0000000.0.peg.1585 [g178] and 0000000.0.peg.1586 [g179].
- Citrate + CoA + H+ <=> Acetyl-CoA + H2O + Oxaloacetate in the cytosol. Oxaloacetate synthase, reversible (EC 2.3.3.1, 2.3.3.3, 4.1.3.7), encoded by 470146.3.peg.1412 [g461] or 470146.3.peg.2514 [g462].
- ATP + Oxaloacetate <=> ADP + CO2 + Phosphoenolpyruvate in the cytosol. phosphoenolpyruvate carboxykinase (EC 4.1.1.49), encoded by 470146.3.peg.1901 [g519].
- Fumarate + H2O <=> (S)-malate(2-) in the cytosol. fumarase (EC 4.2.1.2), encoded by 470146.3.peg.1329 [g290] or 470146.3.peg.1331 [g291].

Genes: 0000000.0.peg.1584, 0000000.0.peg.1585, 0000000.0.peg.1586, 470146.3.peg.1329, 470146.3.peg.1331, 470146.3.peg.1412, 470146.3.peg.2514, 470146.3.peg.1901